One subsystem of Lactobacillus plantarum WCFS1 (zimmmermann-kogadeeva-group/GEMsembler), a genome-scale metabolic model of Lactiplantibacillus plantarum WCFS1: 20 reactions and 25 genes.
The model file names no subsystems; reactions are grouped by the subsystem or pathway that their identifiers have in BiGG, VMH, KEGG or MetaCyc, so a group may be only a fragment of its pathway.

reaction | equation | compartment | EC | gene rule | PMID
aspartate carbamoyltransferase | L-aspartate + Carbamoyl phosphate => N-Carbamoyl-L-aspartate + H+ + phosphate | cytoplasm | 2.1.3.2 | 220668.9.2263_5.peg | -
Dihydroorotase | (S)-dihydroorotate + H2O <=> N-Carbamoyl-L-aspartate + H+ | cytoplasm | 3.5.2.3 | 220668.9.2262_6.peg | -
CTP Synthase (Glutamine) | ATP + L-glutamine + H2O + UTP => ADP + CTP + L-glutamate + 2 H+ + phosphate | cytoplasm | 6.3.4.2 | 220668.9.395_19.peg | -
(S)-Dihydroorotateoxygen oxidoreductase | (S)-dihydroorotate + O2 => Hydrogen peroxide + Orotate | cytoplasm | 1.3.3.1 | 220668.9.peg.2259 | -
Glutamine Phosphoribosyldiphosphate Amidotransferase | L-glutamine + H2O + 5-Phospho-alpha-D-ribose 1-diphosphate => L-glutamate + Diphosphate + 5-Phospho-beta-D-ribosylamine | cytoplasm | 2.4.2.14 | 220668.9.2278.peg | -
Orotidine-5-Phosphate Decarboxylase | H+ + Orotidine 5-phosphate => CO2 + UMP | cytoplasm | 4.1.1.23 | 220668.9.2258_14.peg | -
phosphoribosylaminoimidazolesuccinocarboxamide synthase | 5-amino-1-(5-phospho-D-ribosyl)imidazole-4-carboxylate + L-aspartate + ATP => (S)-2-[5-Amino-1-(5-phospho-D-ribosyl)imidazole-4-carboxamido]succinate + ADP + H+ + phosphate | cytoplasm | 6.3.2.6 | 220668.9.2282_10.peg | -
adenylosuccinate lyase | (S)-2-[5-Amino-1-(5-phospho-D-ribosyl)imidazole-4-carboxamido]succinate <=> 5-Amino-1-(5-Phospho-D-ribosyl)imidazole-4-carboxamide + Fumarate | cytoplasm | 4.3.2.2 | 220668.9.peg.2729 | -
Phosphoribosylaminoimidazolecarboxamide Formyltransferase | 10-Formyltetrahydrofolate + 5-Amino-1-(5-Phospho-D-ribosyl)imidazole-4-carboxamide <=> 5-Formamido-1-(5-phospho-D-ribosyl)imidazole-4-carboxamide + 5,6,7,8-Tetrahydrofolate | cytoplasm | 2.1.2.3 | 220668.9.2275_12.peg | -
IMP Cyclohydrolase | H2O + IMP <=> 5-Formamido-1-(5-phospho-D-ribosyl)imidazole-4-carboxamide | cytoplasm | 2.1.2.3, 3.5.4.10 | 220668.9.2275_12.peg | -
adenylsuccinate lyase | N6-(1,2-Dicarboxyethyl)-AMP <=> AMP + Fumarate | cytoplasm | 4.3.2.2 | 220668.9.peg.2729 | -
Fumarate dependent DHORD | (S)-dihydroorotate + Fumarate => Orotate + Succinate | cytoplasm | 1.3.98.1 | 220668.9.2259_9.peg | -
Phosphoribosylformylglycinamidine Synthase | ATP + N2-Formyl-N1-(5-phospho-D-ribosyl)glycinamide + L-glutamine + H2O => ADP + 2-(Formamido)-N1-(5-phospho-D-ribosyl)acetamidine + L-glutamate + H+ + phosphate | cytoplasm | 6.3.5.3 | 220668.9.2279_5.peg or 220668.9.2280_6.peg or 220668.9.2281_7.peg | -
phosphoribosylaminoimidazole synthase | ATP + 2-(Formamido)-N1-(5-phospho-D-ribosyl)acetamidine => ADP + 5-amino-1-(5-phospho-D-ribosyl)imidazole + 2 H+ + phosphate | cytoplasm | 6.3.3.1 | 220668.9.2277_8.peg | -
yUMP synthetase | alpha-D-Ribose 5-phosphate + uracil <=> H2O + Pseudouridine 5-phosphate | cytoplasm | 4.2.1.70 | (220668.9.peg.1112 and 220668.9.peg.1502 and 220668.9.peg.1591) or (220668.9.peg.1717 and 220668.9.peg.911) | -
Adenylosuccinate Synthase | L-aspartate + GTP + IMP => N6-(1,2-Dicarboxyethyl)-AMP + GDP + 2 H+ + phosphate | cytoplasm | 6.3.4.4 | 220668.9.2730.peg | -
guanylate kinase (GMPdATP) | dATP + GMP <=> dADP + GDP | cytoplasm | 2.7.4.8 | 220668.9.peg.1360 or 220668.9.peg.736 | -
GMP Reductase | GMP + 2 H+ + NADPH => IMP + NADP+ + Ammonium | cytoplasm | 1.7.1.7 | 220668.9.2731.peg | -
IMP Dehydrogenase | H2O + IMP + NAD+ => H+ + NADH + Xanthosine 5-phosphate | cytoplasm | 1.1.1.205 | 220668.9.774_19.peg | -
GMP Synthase | ATP + L-glutamine + H2O + Xanthosine 5-phosphate => AMP + L-glutamate + GMP + 2 H+ + Diphosphate | cytoplasm | 6.3.5.2 | 220668.9.2669_18.peg | -

Subsystem: Purine and Pyrimidine Biosynthesis